Metabolism of xenobiotics by cytochrome P450 in Streptococcus pyogenes M1 GAS
Subsystem of 160490.10 (emmamglass/Bacterial_Pathogens_GENRE_Database), a genome-scale metabolic model of Streptococcus pyogenes M1 GAS. It holds 20 reactions and 4 genes.
The model file names no subsystems; reactions are grouped by the subsystem or pathway that their identifiers have in BiGG, VMH, KEGG or MetaCyc, so a group may be only a fragment of its pathway.
Gene identifiers with a prefix, such as std:SPPN_10495, appear to be sequence matches in KEGG and can belong to other species.

reaction | equation | compartment | EC | gene rule | PMID
Trichloroethanol:NAD+ oxidoreductase | Chloral hydrate + NADH + H+ ⇌ Trichloroethanol + H2O + NAD | cytosol | 1.1.1.1 | std:SPPN_10495 or spy:SPy_0044 | -
glutathione-S-transferase | 2,3-Epoxyaflatoxin B1 + GSH ⇌ Aflatoxin B1exo-8,9-epoxide-GSH | cytosol | 2.5.1.18 | spy:SPy_0917 or sar:SAR0971 | -
1,1-Dichloroethylene-Epoxide:Glutathione S-(Chloroepoxyethyl)Transferase [2-(S-Glutathionyl)Acetyl-Chloride-Forming] | 2,2-Dichlorooxirane + GSH ⇌ 2-(S-Glutathionyl)acetyl chloride + H+ + Cl- | cytosol | 2.5.1.18 | spy:SPy_0917 or sar:SAR0971 | -
Trichloroethene:Glutathione S-(1,2-Dichlorovinyl)Transferase | TCE + GSH ⇌ DCVG + H+ + Cl- | cytosol | 2.5.1.18 | spy:SPy_0917 or sar:SAR0971 | -
2-(S-Glutathionyl)Acetyl-Chloride:Glutathione 2-(S-Glutathionyl)Acetyltransferase | GSH + 2-(S-Glutathionyl)acetyl chloride ⇌ 2-(S-Glutathionyl)acetyl glutathione + H+ + Cl- | cytosol | 2.5.1.18 | spy:SPy_0917 or sar:SAR0971 | -
Chloroacetyl-Chloride:Glutathione S-Chloroacetyltransferase | Chloroacetyl chloride + GSH ⇌ S-(2-Chloroacetyl)glutathione + H+ + Cl- | cytosol | 2.5.1.18 | spy:SPy_0917 or sar:SAR0971 | -
1-Nitro-5-Hydroxy-6-Glutathionyl-5,6-Dihydronaphthalene Glutathione-Lyase (Epoxide-Forming) | 1-Nitronaphthalene-5,6-oxide + GSH ⇌ 1-Nitro-5-hydroxy-6-glutathionyl-5,6-dihydronaphthalene | cytosol | 2.5.1.18 | spy:SPy_0917 or sar:SAR0971 | -
1-Nitro-7-Hydroxy-8-Glutathionyl-7,8-Dihydronaphthalene Glutathione-Lyase (Epoxide-Forming) | 1-Nitronaphthalene-7,8-oxide + GSH ⇌ 1-Nitro-7-hydroxy-8-glutathionyl-7,8-dihydronaphthalene | cytosol | 2.5.1.18 | spy:SPy_0917 or sar:SAR0971 | -
2,3-Dihydro-2-S-Glutathionyl-3-Hydroxy Bromobenzene Glutathione-Lyase (Epoxide-Forming) | Bromobenzene-2,3-oxide + GSH ⇌ 2,3-Dihydro-2-S-glutathionyl-3-hydroxy bromobenzene | cytosol | 2.5.1.18 | spy:SPy_0917 or sar:SAR0971 | -
7,8-dihydro-7-hydroxy-8-S-glutathionyl-benzo[a]pyrene hydrolase | Benzo[a]pyrene-cis-7,8-dihydrodiol + GSH ⇌ 7,8-Dihydro-7-hydroxy-8-S-glutathionyl-benzo[a]pyrene + H2O | cytosol | 2.5.1.18 | spy:SPy_0917 or sar:SAR0971 | -
(1S)-Hydroxy-(2S)-Glutathionyl-1,2-Dihydronaphthalene Glutathione-Lyase (Epoxide-Forming) | (1S,2R)-Naphthalene epoxide + GSH ⇌ (1S)-Hydroxy-(2S)-glutathionyl-1,2-dihydronaphthalene | cytosol | 2.5.1.18 | spy:SPy_0917 or sar:SAR0971 | -
S-(2,2-Dichloro-1-Hydroxy)Ethyl-Glutathione 2,2-Dichloroacetaldehyde-Lyase (Glutathione-Forming) | 2,2-Dichloroacetaldehyde + GSH ⇌ S-(2,2-Dichloro-1-hydroxy)ethyl glutathione | cytosol | 2.5.1.18 | spy:SPy_0917 or sar:SAR0971 | -
4,5-Dihydro-4-Hydroxy-5-S-Glutathionyl-Benzo[A]Pyrene Glutathione-Lyase (Epoxide-Forming) | Benzo[a]pyrene-4,5-oxide + GSH ⇌ 4,5-Dihydro-4-hydroxy-5-S-glutathionyl-benzo[a]pyrene | cytosol | 2.5.1.18 | spy:SPy_0917 or sar:SAR0971 | -
2-Bromoacetaldehyde:Glutathione S-(Formylmethyl)Transferase | 2-Bromoacetaldehyde + GSH ⇌ HBr + S-(Formylmethyl)glutathione + H+ | cytosol | 2.5.1.18 | spy:SPy_0917 or sar:SAR0971 | -
1,2-Dibromoethane:Glutathione Ethylenetransferase | 1,2-Dibromoethane + GSH ⇌ Glutathione episulfonium ion + H+ + 2 HBr | cytosol | 2.5.1.18 | spy:SPy_0917 or sar:SAR0971 | -
(1R)-Glutathionyl-(2R)-Hydroxy-1,2-Dihydronaphthalene Glutathione-Lyase (Epoxide-Forming) | GSH + (1S,2R)-Naphthalene epoxide ⇌ (1R)-Glutathionyl-(2R)-hydroxy-1,2-dihydronaphthalene | cytosol | 2.5.1.18 | spy:SPy_0917 or sar:SAR0971 | -
3,4-Dihydro-3-Hydroxy-4-S-Glutathionyl Bromobenzene Glutathione-Lyase (Epoxide-Forming) | Bromobenzene-3,4-oxide + GSH ⇌ 3,4-Dihydro-3-hydroxy-4-S-glutathionyl bromobenzene | cytosol | 2.5.1.18 | spy:SPy_0917 or sar:SAR0971 | -
1-Nitro-5-Glutathionyl-6-Hydroxy-5,6-Dihydronaphthalene Glutathione-Lyase (Epoxide-Forming) | GSH + 1-Nitronaphthalene-5,6-oxide ⇌ 1-Nitro-5-glutathionyl-6-hydroxy-5,6-dihydronaphthalene | cytosol | 2.5.1.18 | spy:SPy_0917 or sar:SAR0971 | -
(1R)-Hydroxy-(2R)-Glutathionyl-1,2-Dihydronaphthalene Glutathione-Lyase (Epoxide-Forming) | (1R,2S)-Naphthalene epoxide + GSH ⇌ (1R)-Hydroxy-(2R)-glutathionyl-1,2-dihydronaphthalene | cytosol | 2.5.1.18 | spy:SPy_0917 or sar:SAR0971 | -
1-Nitro-7-Glutathionyl-8-Hydroxy-7,8-Dihydronaphthalene Glutathione-Lyase (Epoxide-Forming) | GSH + 1-Nitronaphthalene-7,8-oxide ⇌ 1-Nitro-7-glutathionyl-8-hydroxy-7,8-dihydronaphthalene | cytosol | 2.5.1.18 | spy:SPy_0917 or sar:SAR0971 | -